# Nucleotide excision repair - Bradyrhizobium sp. ORS 285
KEGG pathway bro03420
Organism: Bradyrhizobium sp. ORS 285 (Prokaryotes > Bacteria > Alphaproteobacteria > Bradyrhizobium)
Genes are placed on KEGG's reference pathway by orthology. The organism may not use every step.
Class: Genetic Information Processing > Replication and repair

Nucleotide excision repair (NER) is a mechanism to recognize and repair bulky DNA damage caused by compounds, environmental carcinogens, and exposure to UV-light. In humans hereditary defects in the NER pathway are linked to at least three diseases: xeroderma pigmentosum (XP), Cockayne syndrome (CS), and trichothiodystrophy (TTD). The repair of damaged DNA involves at least 30 polypeptides within two different sub-pathways of NER known as transcription-coupled repair (TCR-NER) and global genome repair (GGR-NER). TCR refers to the expedited repair of lesions located in the actively transcribed strand of genes by RNA polymerase II (RNAP II). In GGR-NER the first step of damage recognition involves XPC-hHR23B complex together with XPE complex (in prokaryotes, uvrAB complex). The following steps of GGR-NER and TCR-NER are similar.

## Genes
* BRAD285_5071: putative transcription repair coupling factor [K03723; EC 5.6.2.4]
* BRAD285_3062: putative transcription repair coupling factor [K03723; EC 5.6.2.4]
* Mfd (BRAD285_3600): transcription repair coupling factor [K03723; EC 5.6.2.4]
* uvrA (BRAD285_3375): UvrABC system protein A (UvrA protein)(Excinuclease ABC subunit A)(Excinuclease ATPase subunit) [K03701]
* uvrB (BRAD285_5960): UvrABC system protein B [K03702]
* uvrC (BRAD285_6021): excinuclease ABC subunit C [K03703]
* BRAD285_0136: putative ATP-dependent DNA helicase [K03657; EC 5.6.2.4]
* uvrD (BRAD285_5587): DNA helicase II [K03657; EC 5.6.2.4]
* polA (BRAD285_0249): DNA polymerase I (POL I) [K02335; EC 2.7.7.7]
* ligA (BRAD285_5610): DNA ligase (Polydeoxyribonucleotide synthase [NAD+]) [K01972; EC 6.5.1.2]
